1383068.3 (emmamglass/Bacterial_Pathogens_GENRE_Database): Glycolysis / Gluconeogenesis
Organism: Campylobacter jejuni subsp. jejuni 00-2544
18 reactions and 20 genes.
The model file names no subsystems; reactions are grouped by the subsystem or pathway that their identifiers have in BiGG, VMH, KEGG or MetaCyc, so a group may be only a fragment of its pathway.
The model names genes by KEGG entries, such as cjn:ICDCCJ07001_1333. These are probably homologs, not this organism's own genes.

1. 3-PGK, EC 2.7.2.3
   3-Phosphoglycerate + ATP ⇌ 1,3-Bisphospho-D-glycerate + ADP  (cytosol)
   Genes: cjn:ICDCCJ07001_1333

2. 3-phosphoglyceraldehyde dehydrogenase, EC 1.2.1.12, 1.2.1.59
   NAD + Phosphate + Glyceraldehyde3-phosphate ⇌ NADH + H+ + 1,3-Bisphospho-D-glycerate  (cytosol)
   Genes: cje:Cj1403c

3. Acetyl-Coa Synthetase, EC 6.2.1.1
   ATP + CoA + Acetate → PPi + AMP + Acetyl-CoA + H+  (cytosol)
   Genes: cje:Cj1537c

4. pyruvate synthase, EC 1.2.7.-, 1.2.7.1
   CoA + Pyruvate + 2 Oxidizedferredoxin ⇌ CO2 + Acetyl-CoA + H+ + 2 Reducedferredoxin  (cytosol)
   Genes: cje:Cj0537 or cje:Cj0536 or cje:Cj1476c

5. RXN-6182, EC 5.3.1.9
   6-O-phosphonato-alpha-D-glucopyranose ⇌ 6-O-phosphonato-beta-D-fructofuranose  (cytosol)
   Genes: cje:Cj1535c

6. D-fructose 1,6-diphosphatase, EC 3.1.3.11
   1,6-di-O-phosphonato-beta-D-fructofuranose + H2O ⇌ Phosphate + 6-O-phosphonato-beta-D-fructofuranose  (cytosol)
   Genes: cji:CJSA_0795

7. ATP:oxaloacetate carboxy-lyase (transphosphorylating), EC 4.1.1.49
   ATP + Oxaloacetate ⇌ ADP + CO2 + Phosphoenolpyruvate  (cytosol)
   Genes: cje:Cj0932c

8. ATP:pyruvate 2-O-phosphotransferase, EC 2.7.1.40
   ADP + Phosphoenolpyruvate + H+ ⇌ ATP + Pyruvate  (cytosol)
   Genes: cje:Cj0392c

9. pyruvate dehydrogenase E1 component alpha subunit, EC 1.2.4.1, 2.2.1.6, 4.1.1.1
   Pyruvate + TPP + H+ → CO2 + 2-Hydroxyethyl-ThPP  (cytosol)
   Genes: cje:Cj0575 or cje:Cj0574

10. (S)-Lactate:NAD+ oxidoreductase, EC 1.1.1.27
   L-Lactate + NAD ⇌ NADH + Pyruvate + H+  (cytosol)
   Genes: cjej:N564_01129

11. 14-3-2-protein, EC 4.2.1.11
   2-Phospho-D-glycerate ⇌ H2O + Phosphoenolpyruvate  (cytosol)
   Genes: cje:Cj1672c

12. Phosphoglucomutase, EC 5.4.2.2, 5.4.2.5
   Glucose-1-phosphate ⇌ D-glucose-6-phosphate  (cytosol)
   Genes: cje:Cj1407c or scou:SCORR_v1c07590

13. Glucose-6-Phosphate Isomerase, EC 5.1.3.15, 5.3.1.9
   D-glucose-6-phosphate ⇌ beta-D-Glucose 6-phosphate  (cytosol)
   Genes: cje:Cj1535c

14. Glucose-6-Phosphate Isomerase, EC 5.3.1.9
   beta-D-Glucose 6-phosphate ⇌ D-fructose-6-phosphate  (cytosol)
   Genes: cje:Cj1535c

15. 1,6-Diphosphofructose aldolase, EC 4.1.2.13
   1,6-di-O-phosphonato-beta-D-fructofuranose ⇌ Glycerone-phosphate + Glyceraldehyde3-phosphate  (cytosol)
   Genes: cje:Cj0597

16. Triosephosphate Isomerase, EC 5.3.1.1
   Glyceraldehyde3-phosphate ⇌ Glycerone-phosphate  (cytosol)
   Genes: cje:Cj1401c

17. ALCOHOL-DEHYDROG-RXN, EC 1.1.1.1, 1.1.1.71
   Ethanol + NAD ⇌ NADH + H+ + Acetaldehyde  (cytosol)
   Genes: xyl:ET495_11770

18. 2-Phospho-D-glycerate 2,3-phosphomutase, EC 5.4.2.1, 5.4.2.11, 5.4.2.12
   3-Phosphoglycerate ⇌ 2-Phospho-D-glycerate  (cytosol)
   Genes: cje:Cj0434

Genes: cje:Cj1401c, cje:Cj0537, cje:Cj0536, cje:Cj1476c, cjn:ICDCCJ07001_1333, cje:Cj0575, cje:Cj0574, cje:Cj1537c, cje:Cj1535c, cje:Cj1403c, cji:CJSA_0795, cje:Cj0932c, cje:Cj1407c, scou:SCORR_v1c07590, cjej:N564_01129, cje:Cj0597, cje:Cj0392c, xyl:ET495_11770, cje:Cj1672c, cje:Cj0434